Fructose and mannose metabolism in Bacteroides sp. 2_1_33B
Subsystem of AGORA 1.03 Bacteroides sp. 2_1_33B, a genome-scale metabolic model of Bacteroides sp. 2_1_33B. It holds 12 reactions and 14 genes.

1. D-Fructose 1-Phosphate D-Glyceraldehyde-3-Phosphate-Lyase (FBA2), EC 4.1.2.13
   D-Fructose 1-phosphate ⇌ Dihydroxyacetone phosphate + D-Glyceraldehyde  (cytosol)
   Genes: 469589.3.peg.2499

2. Rhamnulose-1-phosphate aldolase (RMPA), EC 4.1.2.19
   L-Rhamnulose 1-phosphate ⇌ Dihydroxyacetone phosphate + (S)-lactaldehyde  (cytosol)
   Genes: 469589.3.peg.168

3. Mannose-1-Phosphate Guanylyltransferase (GDP) (MAN1PT2), EC 2.7.7.22
   GDP + H+ + D-Mannose 1-phosphate → GDP-alpha-D-mannose(2-) + phosphate  (cytosol)
   Genes: 469589.3.peg.2121

4. GDP-D-Mannose Dehydratase (GMAND), EC 4.2.1.47
   GDP-alpha-D-mannose(2-) → GDP-4-dehydro-6-deoxy-alpha-D-mannose(2-) + H2O  (cytosol)
   Genes: 469589.3.peg.821

5. GDP-L-Fucose Synthase (GFUCS), EC 1.1.1.271
   GDP-4-dehydro-6-deoxy-alpha-D-mannose(2-) + H+ + NADPH → GDP-L-fucose(2-) + NADP+  (cytosol)
   Genes: 469589.3.peg.822

6. Phosphomannomutase (PMANM), EC 5.4.2.8
   D-Mannose 1-phosphate ⇌ D-Mannose 6-phosphate  (cytosol)
   Genes: 469589.3.peg.3591

7. Mannose-6-Phosphate Isomerase (MAN6PI), EC 5.3.1.8
   D-Mannose 6-phosphate ⇌ D-Fructose 6-phosphate  (cytosol)
   Genes: 469589.3.peg.3545

8. L-rhamnose isomerase (RMI), EC 5.3.1.14
   L-Rhamnose ⇌ L-Rhamnulose  (cytosol)
   Genes: 469589.3.peg.166

9. rhamnulokinase (RMK), EC 2.7.1.5
   ATP + L-Rhamnulose → ADP + H+ + L-Rhamnulose 1-phosphate  (cytosol)
   Genes: 469589.3.peg.165

10. D-Sorbitol Dehydrogenase (D-Fructose Producing) (SBTD_D2), EC 1.1.1.14, 1.1.1.15
   NAD+ + D-glucitol → D-Fructose + H+ + NADH  (cytosol)
   Genes: 469589.3.peg.3801

11. Hexokinase (D-Fructose:ATP) (HEX7), EC 2.7.1.1, 2.7.1.4
   ATP + D-Fructose → ADP + D-Fructose 6-phosphate + H+  (cytosol)
   Genes: 469589.3.peg.1218 or 469589.3.peg.1662 or 469589.3.peg.2022

12. xylose isomerase (XYLI2), EC 5.3.1.5
   D-glucose ⇌ D-Fructose  (cytosol)
   Genes: 469589.3.peg.736